Cell Envelope Biosynthesis in Escherichia coli str. K-12 substr. MG1655
Subsystem of iML1515_NMN_GAPN_anaerobic (SystemsBioinformatics/CatProductsAnalysis), a genome-scale metabolic model of Escherichia coli str. K-12 substr. MG1655. It holds 138 reactions and 58 genes.
The model file names no subsystems; reactions are grouped by the subsystem or pathway that their identifiers have in BiGG, VMH, KEGG or MetaCyc, so a group may be only a fragment of its pathway.

- D-Glucosamine 1-phosphate <=> D-Glucosamine 6-phosphate in the cytosol. Phosphoglucosamine mutase (EC 5.4.2.10), encoded by glmM [b3176]. Rhea 23427, 23425; KEGG R02060; MetaNetX MNXR102526.
- D-Glutamate <=> L-Glutamate in the cytosol. Glutamate racemase (EC 5.1.1.3), encoded by murI [b3967]. Rhea 12813, 12814; KEGG R00260; MetaNetX MNXR100288.
- DTDP-4-dehydro-6-deoxy-D-glucose + L-Glutamate => 2-Oxoglutarate + DTDP-4-amino-4,6-dideoxy-D-galactose in the cytosol. DTDP-4-amino-4,6-dideoxy-D-glucose transaminase (EC 2.6.1.59), encoded by wecE [b3791]. Rhea 28633, 28632; KEGG R04438; MetaNetX MNXR104758.
- Acetyl-CoA + DTDP-4-amino-4,6-dideoxy-D-galactose => Coenzyme A + DTDP-4-acetamido-4,6-dideoxy-D-galactose + H+ in the cytosol. DTDP-4-amino-4,6-dideoxy-D-glucose acetyltransferase (EC 2.3.1.210), encoded by rffC [b3790]. Rhea 34445, 34443; KEGG R10142; MetaNetX MNXR104757.
- DTDP-4-acetamido-4,6-dideoxy-D-galactose + Undecaprenyl-diphospho-N-acetylglucosamine-N-acetylmannosaminuronate => DTDP + H+ + Undecaprenyl-diphospho N-acetylglucosamine-N-acetylmannosaminuronate-N-acetamido-4,6-dideoxy-D-galactose in the cytosol. DTDP-N-4-acetamido-4,6-dideoxy-D-galactose transferase (EC 2.4.1.325), encoded by wecF [b4481]. MetaNetX MNXR95151.
- DTTP + D-Glucose 1-phosphate + H+ => DTDPglucose + Diphosphate in the cytosol. Glucose-1-phosphate thymidylyltransferase (EC 2.7.7.24), encoded by rfbA [b2039] or rffH [b3789]. Rhea 15226, 15227; KEGG R02328; MetaNetX MNXR99846.
- DTDPglucose => DTDP-4-dehydro-6-deoxy-D-glucose + H2O in the cytosol. DTDPglucose 4,6-dehydratase (EC 4.2.1.46), encoded by rffG [b3788] or rfbB [b2041]. Rhea 17221, 17222; KEGG R06513; MetaNetX MNXR104761.
- DTDP-4-dehydro-6-deoxy-D-glucose => DTDP-4-dehydro-6-deoxy-L-mannose in the cytosol. DTDP-4-dehydrorhamnose 3,5-epimerase (EC 5.1.3.13), encoded by rfbC [b2038]. Rhea 16970, 16969; KEGG R06514; MetaNetX MNXR104759.
- DTDP-4-dehydro-6-deoxy-L-mannose + H+ + Nicotinamide adenine dinucleotide phosphate - reduced => DTDP-L-rhamnose + Nicotinamide adenine dinucleotide phosphate in the cytosol. DTDP-4-dehydrorhamnose reductase (EC 1.1.1.133), encoded by rfbD [b2040]. Rhea 21796, 21797; KEGG R02777; MetaNetX MNXR104760.
- UDPgalactose => UDP-D-galacto-1,4-furanose in the cytosol. UDPgalactopyranose mutase (EC 5.4.99.9), encoded by glf [b2036]. Rhea 24135, 24134; KEGG R00505; MetaNetX MNXR105058.
- D-Glucose 1-phosphate + H+ + UTP => Diphosphate + UDPglucose in the cytosol. UTP-glucose-1-phosphate uridylyltransferase (irreversible) (EC 2.7.7.9, 2.7.7.64), encoded by galU [b1236]. Rhea 19889, 19892; KEGG R00289; MetaNetX MNXR143121.
- H2O + 2 Nicotinamide adenine dinucleotide + UDPglucose => 3 H+ + 2 Nicotinamide adenine dinucleotide - reduced + UDP-D-glucuronate in the cytosol. UDPglucose 6-dehydrogenase (EC 1.1.1.22), encoded by ugd [b2028]. Rhea 23598, 23599; KEGG R00286; MetaNetX MNXR141783.
- Undecaprenyl phosphate + UDPglucose <=> Undecaprenol-diphosphate-glucose + UMP in the cytosol. Undecaprenyl-phosphate glucose phosphotransferase, encoded by wcaJ [b2047].
- Acetyl-CoA + D-Glucosamine 1-phosphate => N-Acetyl-D-glucosamine 1-phosphate + Coenzyme A + H+ in the cytosol. Glucosamine-1-phosphate N-acetyltransferase (EC 2.3.1.4, 2.3.1.157), encoded by glmU [b3730]. MetaNetX MNXR99841.
- N-Acetyl-D-glucosamine 1-phosphate + H+ + UTP => Diphosphate + UDP-N-acetyl-D-glucosamine in the cytosol. UDP-N-acetylglucosamine diphosphorylase (EC 2.7.7.23), encoded by glmU [b3730]. MetaNetX MNXR105033.
- Phosphoenolpyruvate + UDP-N-acetyl-D-glucosamine => Phosphate + UDP-N-acetyl-3-O-(1-carboxyvinyl)-D-glucosamine in the cytosol. UDP-N-acetylglucosamine 1-carboxyvinyltransferase (EC 2.5.1.7), encoded by murA [b3189]. Rhea 18681, 18682; KEGG R00660; MetaNetX MNXR105032.
- H+ + Nicotinamide adenine dinucleotide phosphate - reduced + UDP-N-acetyl-3-O-(1-carboxyvinyl)-D-glucosamine => Nicotinamide adenine dinucleotide phosphate + UDP-N-acetylmuramate in the cytosol. UDP-N-acetylenolpyruvoylglucosamine reductase (EC 1.3.1.98), encoded by murB [b3972]. Rhea 12251, 12250; KEGG R03192; MetaNetX MNXR141027.
- L-Alanine + ATP + UDP-N-acetylmuramate => ADP + H+ + Phosphate + UDP-N-acetylmuramoyl-L-alanine in the cytosol. UDP-N-acetylmuramoyl-L-alanine synthetase (EC 6.3.2.8), encoded by murC [b0091]. Rhea 23372, 23374; KEGG R03193; MetaNetX MNXR141024.
- ATP + D-Glutamate + UDP-N-acetylmuramoyl-L-alanine => ADP + H+ + Phosphate + UDP-N-acetylmuramoyl-L-alanyl-D-glutamate in the cytosol. UDP-N-acetylmuramoyl-L-alanyl-D-glutamate synthetase (EC 6.3.2.9), encoded by murD [b0088]. Rhea 16430, 16429; KEGG R02783; MetaNetX MNXR105038.
- Meso-2,6-Diaminoheptanedioate + ATP + UDP-N-acetylmuramoyl-L-alanyl-D-glutamate => ADP + H+ + Phosphate + UDP-N-acetylmuramoyl-L-alanyl-D-gamma-glutamyl-meso-2,6-diaminopimelate in the cytosol. UDP-N-acetylmuramoyl-L-alanyl-D-glutamyl-meso-2,6-diaminopimelate synthetase (EC 6.3.2.13), encoded by murE [b0085]. MetaNetX MNXR105013.
- D-Alanyl-D-alanine + ATP + UDP-N-acetylmuramoyl-L-alanyl-D-gamma-glutamyl-meso-2,6-diaminopimelate => ADP + H+ + Phosphate + UDP-N-acetylmuramoyl-L-alanyl-D-glutamyl-meso-2,6-diaminopimeloyl-D-alanyl-D-alanine in the cytosol. UDP-N-acetylmuramoyl-L-alanyl-D-glutamyl-meso-2,6-diaminopimeloyl-D-alanyl-D-alanine synthetase (EC 6.3.2.10), encoded by murF [b0086]. MetaNetX MNXR105094.
- Undecaprenyl phosphate + UDP-N-acetylmuramoyl-L-alanyl-D-glutamyl-meso-2,6-diaminopimeloyl-D-alanyl-D-alanine => Undecaprenyl-diphospho-N-acetylmuramoyl-L-alanyl-D-glutamyl-meso-2,6-diaminopimeloyl-D-alanyl-D-alanine + UMP in the cytosol. Phospho-N-acetylmuramoyl-pentapeptide-transferase (meso-2,6-diaminopimelate) (EC 2.7.8.13), encoded by mraY [b0087]. MetaNetX MNXR102373.
- UDP-N-acetyl-D-glucosamine + Undecaprenyl-diphospho-N-acetylmuramoyl-L-alanyl-D-glutamyl-meso-2,6-diaminopimeloyl-D-alanyl-D-alanine => H+ + Undecaprenyl-diphospho-N-acetylmuramoyl-(N-acetylglucosamine)-L-ala-D-glu-meso-2,6-diaminopimeloyl-D-ala-D-ala + UDP in the cytosol. UDP-N-acetylglucosamine-N-acetylmuramyl-(pentapeptide)pyrophosphoryl-undecaprenol N-acetylglucosamine transferase (EC 2.4.1.227), encoded by murG [b0090]. Rhea 31228, 31227; KEGG R05032, R06174; MetaNetX MNXR139325.
- UDP-N-acetyl-D-glucosamine <=> UDP-N-acetyl-D-mannosamine in the cytosol. UDP-N-acetylglucosamine 2-epimerase (EC 5.1.3.14), encoded by wecB [b3786]. Rhea 17214, 17215; KEGG R00420; MetaNetX MNXR141025.
- H2O + 2 Nicotinamide adenine dinucleotide + UDP-N-acetyl-D-mannosamine => 3 H+ + 2 Nicotinamide adenine dinucleotide - reduced + UDP-N-acetyl-D-mannosaminouronate in the cytosol. UDP-N-acetyl-D-mannosamine oxidoreductase (EC 1.1.1.336), encoded by wecC [b3787]. Rhea 25782, 25780; KEGG R03317; MetaNetX MNXR141283.
- UDP-N-acetyl-D-mannosaminouronate + Undecaprenyl diphospho N-acetyl-glucosamine => H+ + UDP + Undecaprenyl-diphospho-N-acetylglucosamine-N-acetylmannosaminuronate in the cytosol. UDP-N-acetyl-D-mannosaminuronic acid transferase (EC 2.4.1.180), encoded by rffM [b3794]. Rhea 28367, 28369; KEGG R04477; MetaNetX MNXR95274.
- UDP-N-acetyl-D-glucosamine + Undecaprenyl phosphate => UMP + Undecaprenyl diphospho N-acetyl-glucosamine in the cytosol. UDP-N-acetylglucosamine:undecaprenylphosphate N-acetylglucosamine -1-phosphate transferase, encoded by wecA [b3784]. MetaNetX MNXR95251.
- Poly-?-1,6-N-acetyl-D-glucosamine + UDP <=> UDP-N-acetyl-D-glucosamine in the cytosol. Poly-?-1,6-N-acetyl-D-glucosamine synthase, encoded by pgaD [b1021] and pgaC [b1022].
- D-Fructose 6-phosphate + L-Glutamine => D-Glucosamine 6-phosphate + L-Glutamate in the cytosol. Glutamine-fructose-6-phosphate transaminase (EC 2.6.1.16), encoded by glmS [b3729]. MetaNetX MNXR100107.
- Ethanolamine => Acetaldehyde + Ammonium in the cytosol. Ethanolamine ammonia-lyase (EC 4.3.1.7), encoded by eutB [b2441] and eutC [b2440]. Rhea 15313, 15314; KEGG R00749; MetaNetX MNXR97968.
- H2O + 1D-myo-Inositol 1-phosphate => Myo-Inositol + Phosphate in the cytosol. Myo-inositol 1-phosphatase (EC 3.1.3.25), encoded by suhB [b2533]. Rhea 27670, 27671; KEGG R01185; MetaNetX MNXR101570.
- ATP [cytosol] + Coenzyme A [cytosol] + H+ [periplasm] + Hexadecanoate (n-C16:0) [periplasm] => AMP [cytosol] + H+ [cytosol] + Palmitoyl-CoA (n-C16:0CoA) [cytosol] + Diphosphate [cytosol]. Fatty-acid-CoA ligase (hexadecanoate transport via vectoral Co-A coupling), encoded by fadK [b1701] or fadD [b1805]. Rhea 51716, 51719; MetaNetX MNXR99155.
- H2O + Palmitoyl-CoA (n-C16:0CoA) => Coenzyme A + H+ + Hexadecanoate (n-C16:0) in the cytosol. Fatty-acid-CoA thioesterase (hexadecanoate) (EC 3.1.2.22, 3.1.2.2), encoded by tesB [b0452]. Rhea 16648, 16645; KEGG R01274; MetaNetX MNXR99131.
- Acyl carrier protein + ATP + Hexadecanoate (n-C16:0) => AMP + Palmitoyl-ACP (n-C16:0ACP) + Diphosphate in the cytosol. Acyl-[acyl-carrier-protein] synthetase  (n-C16:0) (EC 6.2.1.20), encoded by acpP [b1094] and aas [b2836]. MetaNetX MNXR95142.
- H+ + Malonyl-[acyl-carrier protein] + Palmitoyl-ACP (n-C16:0ACP) => 3-Oxooctadecanoyl-[acyl-carrier protein] + Acyl carrier protein + CO2 in the cytosol. 3-oxoacyl-[acyl-carrier-protein] synthase (n-C18:0) (EC 2.3.1.41), encoded by fabF [b1095] or fabB [b2323]. MetaNetX MNXR94961.
- 3-Oxooctadecanoyl-[acyl-carrier protein] + H+ + Nicotinamide adenine dinucleotide phosphate - reduced <=> (R)-3-Hydroxyoctadecanoyl-[acyl-carrier protein] + Nicotinamide adenine dinucleotide phosphate in the cytosol. 3-oxoacyl-[acyl-carrier-protein] reductase (n-C18:0) (EC 1.1.1.100), encoded by fabG [b1093]. MetaNetX MNXR94948.
- (R)-3-Hydroxyoctadecanoyl-[acyl-carrier protein] => H2O + Trans-octadec-2-enoyl-[acyl-carrier protein] in the cytosol. 3-hydroxyacyl-[acyl-carrier-protein] dehydratase (n-C18:0) (EC 4.2.1.61, 4.2.1.-, 2.3.1.-), encoded by fabA [b0954] or fabZ [b0180]. KEGG R07764; MetaNetX MNXR94883.
- H+ + Nicotinamide adenine dinucleotide - reduced + Trans-octadec-2-enoyl-[acyl-carrier protein] => Nicotinamide adenine dinucleotide + Octadecanoyl-ACP (n-C18:0ACP) in the cytosol. Enoyl-[acyl-carrier-protein] reductase (NADH) (n-C18:0) (EC 1.3.1.9), encoded by fabI [b1288]. MetaNetX MNXR97859.
- H+ + Nicotinamide adenine dinucleotide phosphate - reduced + Trans-octadec-2-enoyl-[acyl-carrier protein] => Nicotinamide adenine dinucleotide phosphate + Octadecanoyl-ACP (n-C18:0ACP) in the cytosol. Enoyl-[acyl-carrier-protein] reductase (NADPH) (n-C18:0) (EC 1.3.1.10), encoded by fabI [b1288]. MetaNetX MNXR97860.
- Acyl carrier protein + ATP + Tetradecanoate (n-C14:0) => AMP + Myristoyl-ACP (n-C14:0ACP) + Diphosphate in the cytosol. Acyl-[acyl-carrier-protein] synthetase (n-C14:0) (EC 6.2.1.20), encoded by acpP [b1094] and aas [b2836]. MetaNetX MNXR95138.
- H+ + Malonyl-[acyl-carrier protein] + Myristoyl-ACP (n-C14:0ACP) => 3-Oxohexadecanoyl-[acyl-carrier protein] + Acyl carrier protein + CO2 in the cytosol. 3-oxoacyl-[acyl-carrier-protein] synthase (n-C16:0) (EC 2.3.1.86), encoded by fabB [b2323] or fabF [b1095]. MetaNetX MNXR94959.
- 3-Oxohexadecanoyl-[acyl-carrier protein] + H+ + Nicotinamide adenine dinucleotide phosphate - reduced <=> R-3-hydroxypalmitoyl-[acyl-carrier protein] + Nicotinamide adenine dinucleotide phosphate in the cytosol. 3-oxoacyl-[acyl-carrier-protein] reductase (n-C16:0) (EC 2.3.1.86, 2.3.1.-, 2.3.1.85, 1.1.1.100), encoded by fabG [b1093]. KEGG R04543; MetaNetX MNXR94946.
- R-3-hydroxypalmitoyl-[acyl-carrier protein] => H2O + Trans-Hexadec-2-enoyl-[acyl-carrier protein] in the cytosol. 3-hydroxyacyl-[acyl-carrier-protein] dehydratase (n-C16:0) (EC 2.3.1.85, 2.3.1.86, 4.2.1.61, 4.2.1.59, 2.3.1.-), encoded by fabA [b0954] or fabZ [b0180]. KEGG R04544; MetaNetX MNXR94881.
- H+ + Nicotinamide adenine dinucleotide phosphate - reduced + Trans-Hexadec-2-enoyl-[acyl-carrier protein] => Nicotinamide adenine dinucleotide phosphate + Palmitoyl-ACP (n-C16:0ACP) in the cytosol. Enoyl-[acyl-carrier-protein] reductase (NADPH) (n-C16:0) (EC 1.3.1.10), encoded by fabI [b1288]. MetaNetX MNXR97856.
- H2O + Palmitoyl-ACP (n-C16:0ACP) => Acyl carrier protein + H+ + Hexadecanoate (n-C16:0) in the cytosol. Fatty-acyl-ACP hydrolase (EC 3.1.2.14), encoded by acpH [b0404]. MetaNetX MNXR99097.
- Acyl carrier protein + ATP + Tetradecenoate (n-C14:1) => AMP + Diphosphate + Cis-tetradec-7-enoyl-[acyl-carrier protein] (n-C14:1) in the cytosol. Acyl-[acyl-carrier-protein] synthetase  (n-C14:1) (EC 6.2.1.20), encoded by acpP [b1094] and aas [b2836]. MetaNetX MNXR95141.
- H+ + Malonyl-[acyl-carrier protein] + Cis-tetradec-7-enoyl-[acyl-carrier protein] (n-C14:1) => 3-oxo-cis-palm-9-eoyl-[acyl-carrier protein] + Acyl carrier protein + CO2 in the cytosol. 3-oxoacyl-[acyl-carrier-protein] synthase (n-C16:1) (EC 2.3.1.41), encoded by fabB [b2323]. MetaNetX MNXR94960.
- 3-oxo-cis-palm-9-eoyl-[acyl-carrier protein] + H+ + Nicotinamide adenine dinucleotide phosphate - reduced => (R)-3-hydroxy-cis-palm-9-eoyl-[acyl-carrier protein] + Nicotinamide adenine dinucleotide phosphate in the cytosol. 3-oxoacyl-[acyl-carrier-protein] reductase (n-C16:1) (EC 1.1.1.100), encoded by fabG [b1093]. MetaNetX MNXR94947.
- (R)-3-hydroxy-cis-palm-9-eoyl-[acyl-carrier protein] => H2O + Trans-3-cis-9-palmitoleoyl-[acyl-carrier protein] in the cytosol. 3-hydroxyacyl-[acyl-carrier-protein] dehydratase (n-C16:1) (EC 4.2.1.61), encoded by fabA [b0954] or fabZ [b0180]. MetaNetX MNXR94882.
- H+ + Nicotinamide adenine dinucleotide - reduced + Trans-3-cis-9-palmitoleoyl-[acyl-carrier protein] => Cis-hexadec-9-enoyl-[acyl-carrier protein] (n-C16:1) + Nicotinamide adenine dinucleotide in the cytosol. Enoyl-[acyl-carrier-protein] reductase (NADH) (n-C16:1) (EC 1.3.1.9), encoded by fabI [b1288]. MetaNetX MNXR97857.
- H+ + Cis-hexadec-9-enoyl-[acyl-carrier protein] (n-C16:1) + Malonyl-[acyl-carrier protein] => 3-oxo-cis-vacc-11-enoyl-[acyl-carrier protein] + Acyl carrier protein + CO2 in the cytosol. 3-oxoacyl-[acyl-carrier-protein] synthase (n-C18:1) (EC 2.3.1.179), encoded by fabF [b1095]. MetaNetX MNXR94962.
- 3-oxo-cis-vacc-11-enoyl-[acyl-carrier protein] + H+ + Nicotinamide adenine dinucleotide phosphate - reduced => (R)-3-hydroxy-cis-vacc-11-enoyl-[acyl-carrier protein] + Nicotinamide adenine dinucleotide phosphate in the cytosol. 3-oxoacyl-[acyl-carrier-protein] reductase (n-C18:1) (EC 1.1.1.100), encoded by fabG [b1093]. MetaNetX MNXR94949.
- (R)-3-hydroxy-cis-vacc-11-enoyl-[acyl-carrier protein] => H2O + Trans-3-cis-11-vacceoyl-[acyl-carrier protein] in the cytosol. 3-hydroxyacyl-[acyl-carrier-protein] dehydratase (n-C18:1) (EC 4.2.1.61), encoded by fabA [b0954] or fabZ [b0180]. MetaNetX MNXR94884.
- H+ + Nicotinamide adenine dinucleotide - reduced + Trans-3-cis-11-vacceoyl-[acyl-carrier protein] => Nicotinamide adenine dinucleotide + Cis-octadec-11-enoyl-[acyl-carrier protein] (n-C18:1) in the cytosol. Enoyl-[acyl-carrier-protein] reductase (NADH) (n-C18:1) (EC 1.3.1.9), encoded by fabI [b1288]. MetaNetX MNXR97861.
- H+ + Nicotinamide adenine dinucleotide phosphate - reduced + Trans-3-cis-11-vacceoyl-[acyl-carrier protein] => Nicotinamide adenine dinucleotide phosphate + Cis-octadec-11-enoyl-[acyl-carrier protein] (n-C18:1) in the cytosol. Enoyl-[acyl-carrier-protein] reductase (NADPH) (n-C18:1) (EC 1.3.1.10), encoded by fabI [b1288]. MetaNetX MNXR97862.
- Acyl carrier protein + ATP + Hexadecenoate (n-C16:1) => AMP + Cis-hexadec-9-enoyl-[acyl-carrier protein] (n-C16:1) + Diphosphate in the cytosol. Acyl-[acyl-carrier-protein] synthetase  (n-C16:1), encoded by aas [b2836] and acpP [b1094]. MetaNetX MNXR95143.
- H2O + Cis-hexadec-9-enoyl-[acyl-carrier protein] (n-C16:1) => Acyl carrier protein + H+ + Hexadecenoate (n-C16:1) in the cytosol. Fatty-acyl-ACP hydrolase (EC 3.1.2.14), encoded by acpH [b0404]. MetaNetX MNXR99103.
- Acyl carrier protein + ATP + Octadecenoate (n-C18:1) => AMP + Cis-octadec-11-enoyl-[acyl-carrier protein] (n-C18:1) + Diphosphate in the cytosol. Acyl-[acyl-carrier-protein] synthetase  (n-C18:1), encoded by acpP [b1094] and aas [b2836]. MetaNetX MNXR95144.
- Acyl carrier protein + ATP + Decanoate (n-C10:0) => AMP + Decanoyl-ACP (n-C10:0ACP) + Diphosphate in the cytosol. Acyl-[acyl-carrier-protein] synthetase  (n-C10:0) (EC 6.2.1.20), encoded by acpP [b1094] and aas [b2836]. MetaNetX MNXR95147.
- Decanoyl-ACP (n-C10:0ACP) + H+ + Malonyl-[acyl-carrier protein] => 3-Oxododecanoyl-[acyl-carrier protein] + Acyl carrier protein + CO2 in the cytosol. 3-oxoacyl-[acyl-carrier-protein] synthase (n-C12:0) (EC 2.3.1.86), encoded by fabF [b1095] or fabB [b2323]. MetaNetX MNXR94955.
- 3-Oxododecanoyl-[acyl-carrier protein] + H+ + Nicotinamide adenine dinucleotide phosphate - reduced <=> (R)-3-Hydroxydodecanoyl-[acyl-carrier protein] + Nicotinamide adenine dinucleotide phosphate in the cytosol. 3-oxoacyl-[acyl-carrier-protein] reductase (n-C12:0) (EC 2.3.1.86, 2.3.1.-, 2.3.1.85, 1.1.1.100), encoded by fabG [b1093]. KEGG R04964; MetaNetX MNXR94942.
- (R)-3-Hydroxydodecanoyl-[acyl-carrier protein] => H2O + Trans-Dodec-2-enoyl-[acyl-carrier protein] in the cytosol. 3-hydroxyacyl-[acyl-carrier-protein] dehydratase (n-C12:0) (EC 2.3.1.85, 4.2.1.58, 4.2.1.60, 2.3.1.86, 4.2.1.61, 4.2.1.59, 2.3.1.-), encoded by fabZ [b0180] or fabA [b0954]. KEGG R04965; MetaNetX MNXR94877.
- H+ + Nicotinamide adenine dinucleotide phosphate - reduced + Trans-Dodec-2-enoyl-[acyl-carrier protein] => Dodecanoyl-ACP (n-C12:0ACP) + Nicotinamide adenine dinucleotide phosphate in the cytosol. Enoyl-[acyl-carrier-protein] reductase (NADPH) (n-C12:0) (EC 2.3.1.86), encoded by fabI [b1288]. MetaNetX MNXR97848.
- Dodecanoyl-ACP (n-C12:0ACP) + H+ + Malonyl-[acyl-carrier protein] => 3-Oxotetradecanoyl-[acyl-carrier protein] + Acyl carrier protein + CO2 in the cytosol. 3-oxoacyl-[acyl-carrier-protein] synthase (n-C14:0) (EC 2.3.1.86), encoded by fabB [b2323] or fabF [b1095]. MetaNetX MNXR94957.
- 3-Oxotetradecanoyl-[acyl-carrier protein] + H+ + Nicotinamide adenine dinucleotide phosphate - reduced <=> (R)-3-Hydroxytetradecanoyl-[acyl-carrier protein] + Nicotinamide adenine dinucleotide phosphate in the cytosol. 3-oxoacyl-[acyl-carrier-protein] reductase (n-C14:0) (EC 2.3.1.86, 2.3.1.-, 2.3.1.85, 1.1.1.100), encoded by fabG [b1093]. KEGG R04566; MetaNetX MNXR94944.
- (R)-3-Hydroxytetradecanoyl-[acyl-carrier protein] => H2O + Trans-Tetradec-2-enoyl-[acyl-carrier protein] in the cytosol. 3-hydroxyacyl-[acyl-carrier-protein] dehydratase (n-C14:0) (EC 2.3.1.85, 2.3.1.86, 4.2.1.61, 4.2.1.59, 2.3.1.-), encoded by fabA [b0954] or fabZ [b0180]. KEGG R04568; MetaNetX MNXR94879.
- H+ + Nicotinamide adenine dinucleotide - reduced + Trans-Tetradec-2-enoyl-[acyl-carrier protein] => Myristoyl-ACP (n-C14:0ACP) + Nicotinamide adenine dinucleotide in the cytosol. Enoyl-[acyl-carrier-protein] reductase (NADH) (n-C14:0) (EC 2.3.1.-), encoded by fabI [b1288]. MetaNetX MNXR97851.
- H2O + Myristoyl-ACP (n-C14:0ACP) => Acyl carrier protein + H+ + Tetradecanoate (n-C14:0) in the cytosol. Fatty-acyl-ACP hydrolase (EC 3.1.2.14), encoded by acpH [b0404]. MetaNetX MNXR99089.
- Acyl carrier protein + ATP + Octanoate (n-C8:0) => AMP + Octanoyl-ACP (n-C8:0ACP) + Diphosphate in the cytosol. Acyl-[acyl-carrier-protein] synthetase  (n-C8:0) (EC 6.2.1.), encoded by acpP [b1094] and aas [b2836]. MetaNetX MNXR95148.
- H+ + Malonyl-[acyl-carrier protein] + Octanoyl-ACP (n-C8:0ACP) => 3-Oxodecanoyl-[acyl-carrier protein] + Acyl carrier protein + CO2 in the cytosol. 3-oxoacyl-[acyl-carrier-protein] synthase (n-C10:0) (EC 2.3.1.86), encoded by fabB [b2323] or fabF [b1095]. MetaNetX MNXR94954.
- 3-Oxodecanoyl-[acyl-carrier protein] + H+ + Nicotinamide adenine dinucleotide phosphate - reduced <=> (R)-3-Hydroxydecanoyl-[acyl-carrier protein] + Nicotinamide adenine dinucleotide phosphate in the cytosol. 3-oxoacyl-[acyl-carrier-protein] reductase (n-C10:0) (EC 2.3.1.86, 2.3.1.-, 2.3.1.85, 1.1.1.100), encoded by fabG [b1093]. KEGG R04534; MetaNetX MNXR94941.
- (R)-3-Hydroxydecanoyl-[acyl-carrier protein] => H2O + Trans-Dec-2-enoyl-[acyl-carrier protein] in the cytosol. 3-hydroxyacyl-[acyl-carrier-protein] dehydratase (n-C10:0) (EC 2.3.1.85, 4.2.1.58, 4.2.1.60, 2.3.1.86, 4.2.1.61, 4.2.1.59, 2.3.1.-), encoded by fabA [b0954] or fabZ [b0180]. KEGG R04535; MetaNetX MNXR94876.
- Trans-Dec-2-enoyl-[acyl-carrier protein] <=> Cis-dec-3-enoyl-[acyl-carrier protein] (n-C10:1) in the cytosol. Trans-2-decenoyl-ACP isomerase, encoded by fabA [b0954]. MetaNetX MNXR104659.
- Cis-dec-3-enoyl-[acyl-carrier protein] (n-C10:1) + H+ + Malonyl-[acyl-carrier protein] => 3-oxo-cis-dodec-5-enoyl-[acyl-carrier protein] + Acyl carrier protein + CO2 in the cytosol. 3-oxoacyl-[acyl-carrier-protein] synthase (n-C12:1) (EC 2.3.1.41), encoded by fabB [b2323]. MetaNetX MNXR94956.
- 3-oxo-cis-dodec-5-enoyl-[acyl-carrier protein] + H+ + Nicotinamide adenine dinucleotide phosphate - reduced => (R)-3-hydroxy-cis-dodec-5-enoyl-[acyl-carrier protein] + Nicotinamide adenine dinucleotide phosphate in the cytosol. 3-oxoacyl-[acyl-carrier-protein] reductase (n-C12:1) (EC 1.1.1.100), encoded by fabG [b1093]. MetaNetX MNXR94943.
- (R)-3-hydroxy-cis-dodec-5-enoyl-[acyl-carrier protein] => H2O + Trans-3-cis-5-dodecenoyl-[acyl-carrier protein] in the cytosol. 3-hydroxyacyl-[acyl-carrier-protein] dehydratase (n-C12:1) (EC 4.2.1.61), encoded by fabA [b0954] or fabZ [b0180]. MetaNetX MNXR94878.
- H+ + Nicotinamide adenine dinucleotide phosphate - reduced + Trans-3-cis-5-dodecenoyl-[acyl-carrier protein] => Cis-dodec-5-enoyl-[acyl-carrier protein] (n-C12:1) + Nicotinamide adenine dinucleotide phosphate in the cytosol. Enoyl-[acyl-carrier-protein] reductase (NADPH) (n-C12:1) (EC 1.3.1.10), encoded by fabI [b1288]. MetaNetX MNXR97850.
- Cis-dodec-5-enoyl-[acyl-carrier protein] (n-C12:1) + H+ + Malonyl-[acyl-carrier protein] => 3-oxo-cis-myristol-7-eoyl-[acyl-carrier protein] + Acyl carrier protein + CO2 in the cytosol. 3-oxoacyl-[acyl-carrier-protein] synthase (n-C14:1) (EC 2.3.1.41), encoded by fabB [b2323]. MetaNetX MNXR94958.
- 3-oxo-cis-myristol-7-eoyl-[acyl-carrier protein] + H+ + Nicotinamide adenine dinucleotide phosphate - reduced => (R)-3-hydroxy-cis-myristol-7-eoyl-[acyl-carrier protein] + Nicotinamide adenine dinucleotide phosphate in the cytosol. 3-oxoacyl-[acyl-carrier-protein] reductase (n-C14:1) (EC 1.1.1.100), encoded by fabG [b1093]. MetaNetX MNXR94945.
- (R)-3-hydroxy-cis-myristol-7-eoyl-[acyl-carrier protein] => H2O + Trans-3-cis-7-myristoleoyl-[acyl-carrier protein] in the cytosol. 3-hydroxyacyl-[acyl-carrier-protein] dehydratase (n-C14:1) (EC 4.2.1.61), encoded by fabA [b0954] or fabZ [b0180]. MetaNetX MNXR94880.
- H+ + Nicotinamide adenine dinucleotide phosphate - reduced + Trans-3-cis-7-myristoleoyl-[acyl-carrier protein] => Nicotinamide adenine dinucleotide phosphate + Cis-tetradec-7-enoyl-[acyl-carrier protein] (n-C14:1) in the cytosol. Enoyl-[acyl-carrier-protein] reductase (NADPH) (n-C14:1) (EC 1.3.1.10), encoded by fabI [b1288]. MetaNetX MNXR97854.
- H2O + Cis-tetradec-7-enoyl-[acyl-carrier protein] (n-C14:1) => Acyl carrier protein + H+ + Tetradecenoate (n-C14:1) in the cytosol. Fatty-acyl-ACP hydrolase (EC 3.1.2.14), encoded by acpH [b0404]. MetaNetX MNXR99093.
- Acyl carrier protein + ATP + Octadecanoate (n-C18:0) => AMP + Octadecanoyl-ACP (n-C18:0ACP) + Diphosphate in the cytosol. Acyl-[acyl-carrier-protein] synthetase  (n-C18:0) (EC 6.2.1.20), encoded by acpP [b1094] and aas [b2836]. MetaNetX MNXR95145.
- Acyl carrier protein + ATP + Dodecanoate (n-C12:0) => AMP + Dodecanoyl-ACP (n-C12:0ACP) + Diphosphate in the cytosol. Acyl-[acyl-carrier-protein] synthetase  (n-C12:0) (EC 6.2.1.), encoded by acpP [b1094] and aas [b2836]. MetaNetX MNXR95146.
- Dodecanoyl-ACP (n-C12:0ACP) + H2O => Acyl carrier protein + Dodecanoate (n-C12:0) + H+ in the cytosol. Fatty-acyl-ACP hydrolase (EC 3.1.2.21), encoded by acpH [b0404]. MetaNetX MNXR99087.
- H+ + Nicotinamide adenine dinucleotide - reduced + Trans-3-cis-7-myristoleoyl-[acyl-carrier protein] => Nicotinamide adenine dinucleotide + Cis-tetradec-7-enoyl-[acyl-carrier protein] (n-C14:1) in the cytosol. Enoyl-[acyl-carrier-protein] reductase (NADH) (n-C14:1) (EC 1.3.1.9), encoded by fabI [b1288]. MetaNetX MNXR97853.
- H+ + Nicotinamide adenine dinucleotide - reduced + Trans-3-cis-5-dodecenoyl-[acyl-carrier protein] => Cis-dodec-5-enoyl-[acyl-carrier protein] (n-C12:1) + Nicotinamide adenine dinucleotide in the cytosol. Enoyl-[acyl-carrier-protein] reductase (NADH) (n-C12:1) (EC 1.3.1.9), encoded by fabI [b1288]. MetaNetX MNXR97849.
- H+ + Nicotinamide adenine dinucleotide phosphate - reduced + Trans-Dec-2-enoyl-[acyl-carrier protein] => Decanoyl-ACP (n-C10:0ACP) + Nicotinamide adenine dinucleotide phosphate in the cytosol. Enoyl-[acyl-carrier-protein] reductase (NADPH) (n-C10:0) (EC 2.3.1.86), encoded by fabI [b1288]. MetaNetX MNXR97846.
- Decanoyl-ACP (n-C10:0ACP) + H2O => Acyl carrier protein + Decanoate (n-C10:0) + H+ in the cytosol. Fatty-acyl-ACP hydrolase (EC 3.1.2.21), encoded by acpH [b0404]. MetaNetX MNXR99086.
- H+ + Nicotinamide adenine dinucleotide - reduced + Trans-Dec-2-enoyl-[acyl-carrier protein] => Decanoyl-ACP (n-C10:0ACP) + Nicotinamide adenine dinucleotide in the cytosol. Enoyl-[acyl-carrier-protein] reductase (NADH) (n-C10:0) (EC 2.3.1.-), encoded by fabI [b1288]. MetaNetX MNXR97845.
- H2O + Octanoyl-ACP (n-C8:0ACP) => Acyl carrier protein + H+ + Octanoate (n-C8:0) in the cytosol. Fatty-acyl-ACP hydrolase (EC 3.1.2.21), encoded by acpH [b0404]. MetaNetX MNXR99125.
- H+ + Nicotinamide adenine dinucleotide phosphate - reduced + Trans-Tetradec-2-enoyl-[acyl-carrier protein] => Myristoyl-ACP (n-C14:0ACP) + Nicotinamide adenine dinucleotide phosphate in the cytosol. Enoyl-[acyl-carrier-protein] reductase (NADPH) (n-C14:0) (EC 2.3.1.86), encoded by fabI [b1288]. MetaNetX MNXR97852.
- H+ + Nicotinamide adenine dinucleotide - reduced + Trans-Dodec-2-enoyl-[acyl-carrier protein] => Dodecanoyl-ACP (n-C12:0ACP) + Nicotinamide adenine dinucleotide in the cytosol. Enoyl-[acyl-carrier-protein] reductase (NADH) (n-C12:0) (EC 2.3.1.-), encoded by fabI [b1288]. MetaNetX MNXR97847.
- H+ + Nicotinamide adenine dinucleotide phosphate - reduced + Trans-3-cis-9-palmitoleoyl-[acyl-carrier protein] => Cis-hexadec-9-enoyl-[acyl-carrier protein] (n-C16:1) + Nicotinamide adenine dinucleotide phosphate in the cytosol. Enoyl-[acyl-carrier-protein] reductase (NADPH) (n-C16:1) (EC 1.3.1.10), encoded by fabI [b1288]. MetaNetX MNXR97858.
- H+ + Nicotinamide adenine dinucleotide - reduced + Trans-Hexadec-2-enoyl-[acyl-carrier protein] => Nicotinamide adenine dinucleotide + Palmitoyl-ACP (n-C16:0ACP) in the cytosol. Enoyl-[acyl-carrier-protein] reductase (NADH) (n-C16:0) (EC 1.3.1.9), encoded by fabI [b1288]. MetaNetX MNXR97855.
- ATP [cytosol] + Coenzyme A [cytosol] + H+ [periplasm] + Octadecanoate (n-C18:0) [periplasm] => AMP [cytosol] + H+ [cytosol] + Diphosphate [cytosol] + Stearoyl-CoA (n-C18:0CoA) [cytosol]. Fatty-acid-CoA ligase (octadecanoate transport via vectoral Co-A coupling), encoded by fadK [b1701] or fadD [b1805]. Rhea 51723, 51720; MetaNetX MNXR99167.
- H2O + Stearoyl-CoA (n-C18:0CoA) => Coenzyme A + H+ + Octadecanoate (n-C18:0) in the cytosol. Fatty-acid-CoA thioesterase (octadecanoate) (EC 3.1.2.2), encoded by tesB [b0452]. Rhea 30142, 30140; KEGG R08174; MetaNetX MNXR99133.
- H2O + Undecaprenyl diphosphate => H+ + Phosphate + Undecaprenyl phosphate in the cytosol. Undecaprenyl-diphosphatase, encoded by ybjG [b0841] or pgpB [b1278] or bacA [b3057]. Rhea 17069, 17070; MetaNetX MNXR105042.
- H2O + Undecaprenyl diphosphate => H+ + Phosphate + Undecaprenyl phosphate in the periplasm. Undecaprenyl-diphosphatase (periplasm), encoded by pgpB [b1278] or bacA [b3057] or ybjG [b0841]. Rhea 17069, 17070; MetaNetX MNXR105042.
- ATP [cytosol] + Coenzyme A [cytosol] + H+ [periplasm] + Octanoate (n-C8:0) [periplasm] => AMP [cytosol] + H+ [cytosol] + Octanoyl-CoA (n-C8:0CoA) [cytosol] + Diphosphate [cytosol]. Fatty-acid-CoA ligase (octanoate transport via vectoral Co-A coupling), encoded by fadD [b1805] or fadK [b1701]. Rhea 51824, 51825; MetaNetX MNXR99206.
- H2O + Octanoyl-CoA (n-C8:0CoA) => Coenzyme A + H+ + Octanoate (n-C8:0) in the cytosol. Fatty-acid-CoA thioesterase (octanoate), encoded by tesB [b0452]. Rhea 30143, 30144; MetaNetX MNXR99140.
- ATP [cytosol] + Coenzyme A [cytosol] + H+ [periplasm] + Hexanoate (n-C6:0) [periplasm] => AMP [cytosol] + H+ [cytosol] + Hexanoyl-CoA (n-C6:0CoA) [cytosol] + Diphosphate [cytosol]. Fatty-acid-CoA ligase (hexanoate transport via vectoral Co-A coupling), encoded by fadD [b1805] or fadK [b1701]. MetaNetX MNXR99204.
- H2O + Hexanoyl-CoA (n-C6:0CoA) => Coenzyme A + H+ + Hexanoate (n-C6:0) in the cytosol. Fatty-acid-CoA thioesterase (hexanoate), encoded by tesB [b0452]. MetaNetX MNXR99139.
- ATP [cytosol] + Coenzyme A [cytosol] + Decanoate (n-C10:0) [periplasm] + H+ [periplasm] => AMP [cytosol] + Decanoyl-CoA (n-C10:0CoA) [cytosol] + H+ [cytosol] + Diphosphate [cytosol]. Fatty-acid-CoA ligase (decanoate transport via vectoral Co-A coupling), encoded by fadD [b1805] or fadK [b1701]. MetaNetX MNXR99142.
- Decanoyl-CoA (n-C10:0CoA) + H2O => Coenzyme A + Decanoate (n-C10:0) + H+ in the cytosol. Fatty-acid-CoA thioesterase (decanoate) (EC 3.1.2.2), encoded by tesB [b0452]. MetaNetX MNXR99127.
- ATP [cytosol] + Coenzyme A [cytosol] + Dodecanoate (n-C12:0) [periplasm] + H+ [periplasm] => AMP [cytosol] + Dodecanoyl-CoA (n-C12:0CoA) [cytosol] + H+ [cytosol] + Diphosphate [cytosol]. Fatty-acid-CoA ligase (dodecanoate transport via vectoral Co-A coupling), encoded by fadK [b1701] or fadD [b1805]. MetaNetX MNXR99144.
- Dodecanoyl-CoA (n-C12:0CoA) + H2O => Coenzyme A + Dodecanoate (n-C12:0) + H+ in the cytosol. Fatty-acid-CoA thioesterase (dodecanoate) (EC 3.1.2.2), encoded by tesB [b0452]. MetaNetX MNXR99128.
- ATP [cytosol] + Coenzyme A [cytosol] + H+ [periplasm] + Tetradecanoate (n-C14:0) [periplasm] => AMP [cytosol] + H+ [cytosol] + Diphosphate [cytosol] + Tetradecanoyl-CoA (n-C14:0CoA) [cytosol]. Fatty-acid-CoA ligase (tetradecanoate transport via vectoral Co-A coupling), encoded by fadK [b1701] or fadD [b1805]. MetaNetX MNXR99147.
- H2O + Tetradecanoyl-CoA (n-C14:0CoA) => Coenzyme A + H+ + Tetradecanoate (n-C14:0) in the cytosol. Fatty-acid-CoA thioesterase (tetradecanoate) (EC 3.1.2.2), encoded by tesB [b0452]. MetaNetX MNXR99129.
- 2 D-Alanine + ATP <=> ADP + D-Alanyl-D-alanine + H+ + Phosphate in the cytosol. D-alanine-D-alanine ligase (reversible) (EC 6.3.2.4), encoded by ddlA [b0381] or ddlB [b0092]. Rhea 11226, 11224; KEGG R01150; MetaNetX MNXR95678.
- ATP [cytosol] + Coenzyme A [cytosol] + H+ [periplasm] + Octadecenoate (n-C18:1) [periplasm] => AMP [cytosol] + H+ [cytosol] + Octadecenoyl-CoA (n-C18:1CoA) [cytosol] + Diphosphate [cytosol]. Fatty-acid-CoA ligase (octadecenoate transport via vectoral Co-A coupling), encoded by fadD [b1805] or fadK [b1701]. MetaNetX MNXR99173.
- H2O + Octadecenoyl-CoA (n-C18:1CoA) => Coenzyme A + H+ + Octadecenoate (n-C18:1) in the cytosol. Fatty-acid-CoA thioesterase (octadecenoate), encoded by tesB [b0452]. MetaNetX MNXR99134.
- ATP [cytosol] + Coenzyme A [cytosol] + H+ [periplasm] + Tetradecenoate (n-C14:1) [periplasm] => AMP [cytosol] + H+ [cytosol] + Diphosphate [cytosol] + Tetradecenoyl-CoA (n-C14:1CoA) [cytosol]. Fatty-acid-CoA ligase (tetradecenoate transport via vectoral Co-A coupling), encoded by fadK [b1701] or fadD [b1805]. MetaNetX MNXR99149.
- H2O + Tetradecenoyl-CoA (n-C14:1CoA) => Coenzyme A + H+ + Tetradecenoate (n-C14:1) in the cytosol. Fatty-acid-CoA thioesterase (tetradecenoate), encoded by tesB [b0452]. MetaNetX MNXR99130.
- ATP [cytosol] + Coenzyme A [cytosol] + H+ [periplasm] + Hexadecenoate (n-C16:1) [periplasm] => AMP [cytosol] + H+ [cytosol] + Hexadecenoyl-CoA (n-C16:1CoA) [cytosol] + Diphosphate [cytosol]. Fatty-acid-CoA ligase (hexadecenoate transport via vectoral Co-A coupling), encoded by fadD [b1805] or fadK [b1701]. MetaNetX MNXR99158.
- H2O + Hexadecenoyl-CoA (n-C16:1CoA) => Coenzyme A + H+ + Hexadecenoate (n-C16:1) in the cytosol. Fatty-acid-CoA thioesterase (hexadecenoate), encoded by tesB [b0452]. MetaNetX MNXR99132.
- Acetoacetyl-ACP + H+ + Nicotinamide adenine dinucleotide phosphate - reduced <=> (3R)-3-Hydroxyacyl-[acyl-carrier protein] + Nicotinamide adenine dinucleotide phosphate in the cytosol. 3-oxoacyl-[acyl-carrier-protein] reductase (n-C4:0) (EC 1.1.1.100), encoded by fabG [b1093]. MetaNetX MNXR94950.
- (3R)-3-Hydroxyacyl-[acyl-carrier protein] => But-2-enoyl-[acyl-carrier protein] + H2O in the cytosol. 3-hydroxyacyl-[acyl-carrier-protein] dehydratase (n-C4:0) (EC 4.2.1.58), encoded by fabA [b0954] or fabZ [b0180]. MetaNetX MNXR94885.
- But-2-enoyl-[acyl-carrier protein] + H+ + Nicotinamide adenine dinucleotide phosphate - reduced => Butyryl-ACP (n-C4:0ACP) + Nicotinamide adenine dinucleotide phosphate in the cytosol. Enoyl-[acyl-carrier-protein] reductase (NADPH) (n-C4:0) (EC 2.3.1.86), encoded by fabI [b1288]. MetaNetX MNXR97864.
- Butyryl-ACP (n-C4:0ACP) + H+ + Malonyl-[acyl-carrier protein] => 3-Oxohexanoyl-[acyl-carrier protein] + Acyl carrier protein + CO2 in the cytosol. 3-oxoacyl-[acyl-carrier-protein] synthase (n-C6:0) (EC 2.3.1.86), encoded by fabF [b1095] or fabB [b2323]. MetaNetX MNXR94963.
- 3-Oxohexanoyl-[acyl-carrier protein] + H+ + Nicotinamide adenine dinucleotide phosphate - reduced <=> (R)-3-Hydroxyhexanoyl-[acyl-carrier protein] + Nicotinamide adenine dinucleotide phosphate in the cytosol. 3-oxoacyl-[acyl-carrier-protein] reductase (n-C6:0) (EC 2.3.1.86, 2.3.1.-, 2.3.1.85, 1.1.1.100), encoded by fabG [b1093]. KEGG R04953; MetaNetX MNXR94952.
- (R)-3-Hydroxyhexanoyl-[acyl-carrier protein] => H2O + Trans-Hex-2-enoyl-[acyl-carrier protein] in the cytosol. 3-hydroxyacyl-[acyl-carrier-protein] dehydratase (n-C6:0) (EC 2.3.1.85, 4.2.1.58, 2.3.1.86, 4.2.1.59, 2.3.1.-), encoded by fabA [b0954] or fabZ [b0180]. KEGG R04954; MetaNetX MNXR94887.
- H+ + Nicotinamide adenine dinucleotide phosphate - reduced + Trans-Hex-2-enoyl-[acyl-carrier protein] => Hexanoyl-ACP (n-C6:0ACP) + Nicotinamide adenine dinucleotide phosphate in the cytosol. Enoyl-[acyl-carrier-protein] reductase (NADPH) (n-C6:0) (EC 2.3.1.86), encoded by fabI [b1288]. MetaNetX MNXR97866.
- H+ + Hexanoyl-ACP (n-C6:0ACP) + Malonyl-[acyl-carrier protein] => 3-Oxooctanoyl-[acyl-carrier protein] + Acyl carrier protein + CO2 in the cytosol. 3-oxoacyl-[acyl-carrier-protein] synthase (n-C8:0) (EC 2.3.1.86), encoded by fabB [b2323] or fabF [b1095]. MetaNetX MNXR94964.
- 3-Oxooctanoyl-[acyl-carrier protein] + H+ + Nicotinamide adenine dinucleotide phosphate - reduced <=> (R)-3-Hydroxyoctanoyl-[acyl-carrier protein] + Nicotinamide adenine dinucleotide phosphate in the cytosol. 3-oxoacyl-[acyl-carrier-protein] reductase (n-C8:0) (EC 2.3.1.86, 2.3.1.-, 2.3.1.85, 1.1.1.100), encoded by fabG [b1093]. KEGG R04536; MetaNetX MNXR94953.
- (R)-3-Hydroxyoctanoyl-[acyl-carrier protein] => H2O + Trans-Oct-2-enoyl-[acyl-carrier protein] in the cytosol. 3-hydroxyacyl-[acyl-carrier-protein] dehydratase (n-C8:0) (EC 2.3.1.85, 4.2.1.58, 2.3.1.86, 4.2.1.61, 4.2.1.59, 2.3.1.-), encoded by fabA [b0954] or fabZ [b0180]. KEGG R04537; MetaNetX MNXR94888.
- H+ + Nicotinamide adenine dinucleotide phosphate - reduced + Trans-Oct-2-enoyl-[acyl-carrier protein] => Nicotinamide adenine dinucleotide phosphate + Octanoyl-ACP (n-C8:0ACP) in the cytosol. Enoyl-[acyl-carrier-protein] reductase (NADPH) (n-C8:0) (EC 2.3.1.86), encoded by fabI [b1288]. MetaNetX MNXR97868.
- H+ + Nicotinamide adenine dinucleotide - reduced + Trans-Oct-2-enoyl-[acyl-carrier protein] => Nicotinamide adenine dinucleotide + Octanoyl-ACP (n-C8:0ACP) in the cytosol. Enoyl-[acyl-carrier-protein] reductase (NADH) (n-C8:0) (EC 2.3.1.-), encoded by fabI [b1288]. MetaNetX MNXR97867.
- H+ + Nicotinamide adenine dinucleotide - reduced + Trans-Hex-2-enoyl-[acyl-carrier protein] => Hexanoyl-ACP (n-C6:0ACP) + Nicotinamide adenine dinucleotide in the cytosol. Enoyl-[acyl-carrier-protein] reductase (NADH) (n-C6:0) (EC 2.3.1.-), encoded by fabI [b1288]. MetaNetX MNXR97865.
- But-2-enoyl-[acyl-carrier protein] + H+ + Nicotinamide adenine dinucleotide - reduced => Butyryl-ACP (n-C4:0ACP) + Nicotinamide adenine dinucleotide in the cytosol. Enoyl-[acyl-carrier-protein] reductase (NADH) (n-C4:0) (EC 2.3.1.-), encoded by fabI [b1288]. MetaNetX MNXR97863.
- 4-Deoxy-L-threo-5-hexosulose uronate => 2,5-Diketo-3-deoxy-D-gluconate in the cytosol. 5-keto-4-deoxyuronate isomerase, encoded by kduI [b2843].
- H2O + Isoprimeverose => D-Glucose + D-Xylose in the cytosol. ?-D-xyloside xylohydrolase, encoded by yicI [b3656].
- GDP-4-oxo-L-fucose + H+ + Nicotinamide adenine dinucleotide phosphate - reduced => GDP-L-fucose + Nicotinamide adenine dinucleotide phosphate in the cytosol. GDP-4-oxo-L-fucose reductase (EC 1.1.1.271), encoded by fcl [b2052]. MetaNetX MNXR100393.
- GDP-D-mannose => GDP-4-dehydro-6-deoxy-D-mannose + H2O in the cytosol. GDP-D-mannose dehydratase (EC 4.2.1.47), encoded by gmd [b2053]. Rhea 23823, 23822; KEGG R00888; MetaNetX MNXR100377.
- GDP-4-dehydro-6-deoxy-D-mannose => GDP-4-oxo-L-fucose in the cytosol. GDP-4-dehydro-6-deoxy-D-mannose epimerase (EC 5), encoded by fcl [b2052]. MetaNetX MNXR100087.
- GDP + H+ + D-Mannose 1-phosphate => GDP-D-mannose + Phosphate in the cytosol. Mannose-1-phosphate guanylyltransferase (GDP) (EC 2.7.7.22), encoded by cpsB [b2049]. Rhea 12906, 12908; KEGG R00883; MetaNetX MNXR101376.
- GDP-D-mannose + H2O => GDP + H+ + D-Mannose in the cytosol. GDP-mannose mannosyl hydrolase, encoded by gmm [b2051]. Rhea 28102, 28104; MetaNetX MNXR100091.
- GDP-D-mannose + H2O => GMP + 2 H+ + D-Mannose 1-phosphate in the cytosol. GDP-mannose phyrophosphatase (EC 3.6.1.-, 3.6.1.21), encoded by nudK [b2467]. Rhea 27981, 27980; KEGG R00881; MetaNetX MNXR100092.